A KEGG organism pathway
Organism: Aeribacillus pallidus (Prokaryotes > Bacteria > Bacilli > Aeribacillus)
Projected from a reference pathway through KEGG orthologs, so not all of it need apply to this organism.
Only part of this genome's gene assignments is listed here. (part 5 of 7)

Further reactions:
- 2-Methoxy-6-all-trans-polyprenyl-1,4-benzoquinol <=> 5-Methoxy-2-methyl-3-(all-trans-polyprenyl)benzene-1,4-diol. S-Adenosyl-L-methionine + 2-Methoxy-6-all-trans-polyprenyl-1,4-benzoquinol <=> S-Adenosyl-L-homocysteine + 5-Methoxy-2-methyl-3-(all-trans-polyprenyl)benzene-1,4-diol (R09737, EC 2.1.1.201). Catalysed by demethylmenaquinone methyltransferase / 2-methoxy-6-polyprenyl-1,4-benzoquinol methylase: AP3564_17200.
- Xylitol <=> D-Xylulose. Xylitol + NAD+ <=> D-Xylulose + NADH + H+ (R01896, EC 1.1.1.14). Catalysed by L-iditol 2-dehydrogenase: AP3564_00520, AP3564_00530, AP3564_03525, AP3564_03620, AP3564_19640.
- D-Xylulose <=> D-Xylulose 5-phosphate. ATP + D-Xylulose <=> ADP + D-Xylulose 5-phosphate (R01639, EC 2.7.1.17). Catalysed by xylulokinase: AP3564_03535, AP3564_03630, AP3564_08070, AP3564_19630.
- trans-3-Hydroxycinnamate <=> trans-2,3-Dihydroxycinnamate. trans-3-Hydroxycinnamate + Oxygen + NADH + H+ <=> trans-2,3-Dihydroxycinnamate + H2O + NAD+ (R06787, EC 1.14.13.127). Catalysed by 3-(3-hydroxy-phenyl)propionate hydroxylase: AP3564_08300.
- Phenylacetic acid <=> Phenylacetyl-CoA. ATP + Phenylacetic acid + CoA <=> AMP + Diphosphate + Phenylacetyl-CoA (R02539, EC 6.2.1.30). Catalysed by phenylacetate-CoA ligase: AP3564_08310, AP3564_15645.
- Phenylacetyl-CoA <=> 2-(1,2-Epoxy-1,2-dihydrophenyl)acetyl-CoA. Phenylacetyl-CoA + Oxygen + NADPH + H+ <=> 2-(1,2-Epoxy-1,2-dihydrophenyl)acetyl-CoA + H2O + NADP+ (R09838, EC 1.14.13.149). Catalysed by ring-1,2-phenylacetyl-CoA epoxidase subunit PaaA: AP3564_11250; ring-1,2-phenylacetyl-CoA epoxidase subunit PaaC: AP3564_11265.
- (3S)-3-Hydroxyadipyl-CoA <=> 3-Oxoadipyl-CoA. (3S)-3-Hydroxyadipyl-CoA + NAD+ <=> 3-Oxoadipyl-CoA + NADH + H+ (R06941, EC 1.1.1.157). Catalysed by 3-hydroxybutyryl-CoA dehydrogenase: AP3564_08270, AP3564_11210, AP3564_11215.
- 3-Oxoadipyl-CoA <=> Succinyl-CoA. Succinyl-CoA + Acetyl-CoA <=> CoA + 3-Oxoadipyl-CoA (R00829, EC 2.3.1.16). Catalysed by acetyl-CoA acyltransferase: AP3564_08900.
- Oxaloacetate <=> L-Aspartate. L-Aspartate + 2-Oxoglutarate <=> Oxaloacetate + L-Glutamate (R00355, EC 2.6.1.1). Catalysed by aspartate aminotransferase: AP3564_16985.
- Indoleglycerol phosphate <=> Indole. Indoleglycerol phosphate <=> Indole + D-Glyceraldehyde 3-phosphate (R02340, EC 4.2.1.20). Catalysed by tryptophan synthase alpha chain: AP3564_17140; tryptophan synthase beta chain: AP3564_02750, AP3564_17145.
- Acetate <=> Acetyl-CoA. ATP + Acetate + CoA <=> AMP + Diphosphate + Acetyl-CoA (R00235, EC 6.2.1.1). Catalysed by acetyl-CoA synthetase: AP3564_03285.
- 2-Amino-3-carboxymuconate semialdehyde <=> 2-Aminomuconate semialdehyde. 2-Amino-3-carboxymuconate semialdehyde <=> 2-Aminomuconate semialdehyde + CO2 (R04323, EC 4.1.1.45). Catalysed by aminocarboxymuconate-semialdehyde decarboxylase: AP3564_06585.
- 2-Aminomuconate semialdehyde <=> 2-Aminomuconate. 2-Aminomuconate semialdehyde + NAD+ + H2O <=> 2-Aminomuconate + H+ + NADH (R03889, EC 1.2.1.32). Catalysed by aminomuconate-semialdehyde/2-hydroxymuconate-6-semialdehyde dehydrogenase: AP3564_06575.
- 5,10-Methylenetetrahydrofolate <=> 5-Methyltetrahydrofolate. 5-Methyltetrahydrofolate + NAD+ <=> 5,10-Methylenetetrahydrofolate + NADH + H+ (R07168, EC 1.5.1.54). Catalysed by methylenetetrahydrofolate reductase (NADH): AP3564_00230; methionine synthase / methylenetetrahydrofolate reductase (NADH): AP3564_09980.
- 2-Oxo-3-hydroxy-4-phosphobutanoate <=> O-Phospho-4-hydroxy-L-threonine. O-Phospho-4-hydroxy-L-threonine + 2-Oxoglutarate <=> 2-Oxo-3-hydroxy-4-phosphobutanoate + L-Glutamate (R05085, EC 2.6.1.52). Catalysed by phosphoserine aminotransferase: AP3564_03135.
- Thiamin monophosphate <=> Thiamine. Thiamin monophosphate + H2O <=> Thiamine + Orthophosphate (R02135, EC 3.1.3.100). Catalysed by ribosome biogenesis GTPase / thiamine phosphate phosphatase: AP3564_16415.
- 2-trans,6-trans-Farnesal <=> Farnesoic acid. 2-trans,6-trans-Farnesal + NAD+ + H2O <=> Farnesoic acid + NADH + H+ (R08146, EC 1.2.1.3). Catalysed by aldehyde dehydrogenase (NAD+): AP3564_02695, AP3564_13090, AP3564_13315, AP3564_14975.
- L-Threonine <=> 2-Oxobutanoate. L-Threonine <=> 2-Oxobutanoate + Ammonia (R00996, EC 4.3.1.19). Catalysed by threonine dehydratase: AP3564_12835.
- Pimelate <=> Pimeloyl-CoA. ATP + Pimelate + CoA <=> AMP + Diphosphate + Pimeloyl-CoA (R03209, EC 6.2.1.14). Catalysed by 6-carboxyhexanoate--CoA ligase: AP3564_14135.
- 7,8-Dihydroneopterin 3'-triphosphate <=> 6-Pyruvoyltetrahydropterin. 7,8-Dihydroneopterin 3'-triphosphate <=> 6-Pyruvoyltetrahydropterin + Triphosphate (R04286, EC 4.2.3.12). Catalysed by 6-pyruvoyltetrahydropterin/6-carboxytetrahydropterin synthase: AP3564_11725.
- Ammonia <=> L-Glutamine. ATP + L-Glutamate + Ammonia <=> ADP + Orthophosphate + L-Glutamine (R00253, EC 6.3.1.2). Catalysed by glutamine synthetase: AP3564_15765.
- (2R)-3-Sulfolactate <=> 3-Sulfopyruvate. (2R)-3-Sulfolactate + NAD+ <=> 3-Sulfopyruvate + NADH + H+ (R07136, EC 1.1.1.37). Catalysed by malate dehydrogenase: AP3564_13400, AP3564_19360.
- D-Mannonate <=> 2-Dehydro-3-deoxy-D-gluconate. D-Mannonate <=> 2-Dehydro-3-deoxy-D-gluconate + H2O (R05606, EC 4.2.1.8). Catalysed by mannonate dehydratase: AP3564_06185.
- D-glycero-beta-D-manno-Heptose 1,7-bisphosphate <=> D-glycero-beta-D-manno-Heptose 1-phosphate. D-glycero-beta-D-manno-Heptose 1,7-bisphosphate + H2O <=> D-glycero-beta-D-manno-Heptose 1-phosphate + Orthophosphate (R05647, EC 3.1.3.82). Catalysed by D-glycero-D-manno-heptose 1,7-bisphosphate phosphatase: AP3564_11550.
- 3-Oxopropanoate <=> Acetyl-CoA. 3-Oxopropanoate + CoA + NAD+ <=> Acetyl-CoA + CO2 + NADH + H+ (R00705, EC 1.2.1.18, 1.2.1.27). Catalysed by malonate-semialdehyde dehydrogenase (acetylating) / methylmalonate-semialdehyde dehydrogenase: AP3564_07110, AP3564_09165.
- 3-Oxopropanoate <=> Acetyl-CoA. 3-Oxopropanoate + CoA + NADP+ <=> Acetyl-CoA + CO2 + NADPH + H+ (R00706, EC 1.2.1.18). Catalysed by malonate-semialdehyde dehydrogenase (acetylating) / methylmalonate-semialdehyde dehydrogenase: AP3564_07110, AP3564_09165.
- O-Phospho-L-homoserine <=> L-Threonine. O-Phospho-L-homoserine + H2O <=> L-Threonine + Orthophosphate (R01466, EC 4.2.3.1). Catalysed by threonine synthase: AP3564_09065.
- L-Serine <=> Pyruvate. L-Serine <=> Pyruvate + Ammonia (R00220, EC 4.3.1.19). Catalysed by threonine dehydratase: AP3564_12835.
- 3-Aminopropanal <=> beta-Alanine. 3-Aminopropanal + NAD+ + H2O <=> beta-Alanine + NADH + H+ (R00904, EC 1.2.1.3). Catalysed by aldehyde dehydrogenase (NAD+): AP3564_02695, AP3564_13090, AP3564_13315, AP3564_14975.
- 8-Amino-7-(carboxyamino)nonanoate <=> Dethiobiotin. 8-Amino-7-(carboxyamino)nonanoate + ATP <=> Dethiobiotin + ADP + Orthophosphate (R12934, EC 6.3.3.3). Catalysed by dethiobiotin synthetase: AP3564_10755.
- Decaprenol phosphate + UDP-N-acetyl-D-glucosamine <=> GlcNAc-pyrophosphoryldecaprenol. UDP-N-acetyl-D-glucosamine + Decaprenol phosphate <=> UMP + GlcNAc-pyrophosphoryldecaprenol (R12075, EC 2.7.8.35). Catalysed by UDP-GlcNAc:undecaprenyl-phosphate/decaprenyl-phosphate GlcNAc-1-phosphate transferase: AP3564_07615, AP3564_07630.
- S-Adenosyl-L-methionine <=> S-Adenosyl-L-homocysteine. S-Adenosyl-L-methionine + DNA cytosine <=> S-Adenosyl-L-homocysteine + 5-Methylcytosine in DNA (R04858, EC 2.1.1.37). Catalysed by DNA (cytosine-5)-methyltransferase 1: AP3564_12295.
- 1D-myo-Inositol 3-phosphate <=> myo-Inositol. 1D-myo-Inositol 3-phosphate + H2O <=> myo-Inositol + Orthophosphate (R01187, EC 3.1.3.25). Catalysed by myo-inositol-1(or 4)-monophosphatase: AP3564_06590, AP3564_12700.
- N4-Acetylaminobutanal <=> 4-Acetamidobutanoate. N4-Acetylaminobutanal + NAD+ + H2O <=> 4-Acetamidobutanoate + NADH + H+ (R05050, EC 1.2.1.3). Catalysed by aldehyde dehydrogenase (NAD+): AP3564_02695, AP3564_13090, AP3564_13315, AP3564_14975.
- 1-Acyl-sn-glycerol 3-phosphate <=> Phosphatidate. Phosphatidate + CoA <=> 1-Acyl-sn-glycerol 3-phosphate + Acyl-CoA (R02241, EC 2.3.1.51). Catalysed by 1-acyl-sn-glycerol-3-phosphate acyltransferase: AP3564_14845, AP3564_17280.
- [Lipoyl-carrier protein E2]-N6-octanoyl-L-lysine <=> Enzyme N6-(dihydrolipoyl)lysine. [Lipoyl-carrier protein E2]-N6-octanoyl-L-lysine + [Fe-S] cluster scaffold protein carrying a [4Fe-4S]2+ cluster + 2 S-Adenosyl-L-methionine + 2 Reduced [2Fe-2S] ferredoxin + 8 H+ <=> Enzyme N6-(dihydrolipoyl)lysine + [Fe-S] cluster scaffold protein + 2 Hydrogen sulfide + 4 Fe2+ + 2 L-Methionine + 2 5'-Deoxyadenosine + 2 Oxidized [2Fe-2S] ferredoxin (R12423, EC 2.8.1.8). Catalysed by lipoyl synthase: AP3564_09010.
- 2,5-Dioxopentanoate <=> 2-Oxoglutarate. 2,5-Dioxopentanoate + NADP+ + H2O <=> 2-Oxoglutarate + NADPH + H+ (R00264, EC 1.2.1.3). Catalysed by aldehyde dehydrogenase (NAD+): AP3564_02695, AP3564_13090, AP3564_13315, AP3564_14975.
- (S)-1-Pyrroline-5-carboxylate <=> L-Proline. L-Proline + NAD+ <=> (S)-1-Pyrroline-5-carboxylate + NADH + H+ (R01248, EC 1.5.1.2). Catalysed by pyrroline-5-carboxylate reductase: AP3564_17655.
- D-glycero-alpha-D-manno-Heptose 1,7-bisphosphate <=> D-glycero-alpha-D-manno-Heptose 1-phosphate. D-glycero-alpha-D-manno-Heptose 1,7-bisphosphate + H2O <=> D-glycero-alpha-D-manno-Heptose 1-phosphate + Orthophosphate (R09771, EC 3.1.3.83). Catalysed by D-glycero-D-manno-heptose 1,7-bisphosphate phosphatase: AP3564_11550.
- Phosphatidate <=> CDP-diacylglycerol. CTP + Phosphatidate <=> Diphosphate + CDP-diacylglycerol (R01799, EC 2.7.7.41). Catalysed by phosphatidate cytidylyltransferase: AP3564_16040.
- Fe-coproporphyrin III <=> Heme. Fe-coproporphyrin III + 2 S-Adenosyl-L-methionine <=> Heme + 2 CO2 + 2 5'-Deoxyadenosine + 2 L-Methionine (R12002, EC 1.3.98.6). Catalysed by AdoMet-dependent heme synthase: AP3564_14665.
- L-Arogenate <=> L-Phenylalanine. L-Arogenate <=> L-Phenylalanine + H2O + CO2 (R00691, EC 4.2.1.51). Catalysed by prephenate dehydratase: AP3564_18850.
- N,N'-Diacetyllegionaminate <=> CMP-N,N'-diacetyllegionaminate. CTP + N,N'-Diacetyllegionaminate <=> CMP-N,N'-diacetyllegionaminate + Diphosphate (R10182, EC 2.7.7.82). Catalysed by CMP-N,N'-diacetyllegionaminic acid synthase: AP3564_07765.
- Nitrite <=> Ammonia. Ammonia + 2 H2O + 6 Oxidized ferredoxin <=> Nitrite + 6 Reduced ferredoxin + 6 H+ (R00790, EC 1.7.7.1). Catalysed by ferredoxin-nitrite reductase: AP3564_16500.
- D-Glucose 1-phosphate <=> D-Glucose 6-phosphate (R08639, EC 5.4.2.2). Catalysed by phosphoglucomutase: AP3564_02855.
- Hexadecanoic acid <=> Palmitoyl-CoA. ATP + Hexadecanoic acid + CoA <=> AMP + Palmitoyl-CoA + Diphosphate (R01280, EC 6.2.1.3). Catalysed by long-chain-fatty-acid---CoA ligase: AP3564_19175.
- D-Ribose 5-phosphate <=> 5-Phospho-alpha-D-ribose 1-diphosphate. ATP + D-Ribose 5-phosphate <=> AMP + 5-Phospho-alpha-D-ribose 1-diphosphate (R01049, EC 2.7.6.1). Catalysed by ribose-phosphate pyrophosphokinase: AP3564_05160.
- D-Ribose 5-phosphate + D-Glyceraldehyde 3-phosphate + L-Glutamine <=> Pyridoxal phosphate. D-Ribose 5-phosphate + D-Glyceraldehyde 3-phosphate + L-Glutamine <=> Pyridoxal phosphate + L-Glutamate + 3 H2O + Orthophosphate (R10089, EC 4.3.3.6). Catalysed by pyridoxal 5'-phosphate synthase pdxS subunit: AP3564_04950; pyridoxal 5'-phosphate synthase pdxT subunit: AP3564_04955.
- 2-Oxoadipate <=> Glutaryl-CoA. 2-Oxoadipate + CoA + NAD+ <=> Glutaryl-CoA + CO2 + NADH + H+ (R01933, EC 1.2.1.-). Catalysed by dihydrolipoyl dehydrogenase: AP3564_07500, AP3564_12595, AP3564_17790; 2-oxoglutarate dehydrogenase E2 component (dihydrolipoamide succinyltransferase): AP3564_13065.
- Sulfoacetaldehyde <=> 2-Hydroxyethanesulfonate. 2-Hydroxyethanesulfonate + NAD+ <=> Sulfoacetaldehyde + NADH + H+ (R13009, EC 1.1.1.433). Catalysed by sulfoacetaldehyde reductase (NADH): AP3564_07955.
- Malonyl-[acyl-carrier protein] + Hexadecanoyl-[acp] <=> 3-Oxostearoyl-[acp]. Hexadecanoyl-[acp] + Malonyl-[acyl-carrier protein] <=> 3-Oxostearoyl-[acp] + Acyl-carrier protein + CO2 (R07762, EC 2.3.1.179). Catalysed by 3-oxoacyl-[acyl-carrier-protein] synthase II: AP3564_10105.
- 3-Oxostearoyl-[acp] <=> (3R)-3-Hydroxyoctadecanoyl-[acyl-carrier protein]. 3-Oxostearoyl-[acp] + NADPH + H+ <=> (3R)-3-Hydroxyoctadecanoyl-[acyl-carrier protein] + NADP+ (R07763, EC 1.1.1.100). Catalysed by 3-oxoacyl-[acyl-carrier protein] reductase: AP3564_11850, fabG, AP3564_16365.
- (3R)-3-Hydroxyoctadecanoyl-[acyl-carrier protein] <=> (2E)-Octadecenoyl-[acp]. (3R)-3-Hydroxyoctadecanoyl-[acyl-carrier protein] <=> (2E)-Octadecenoyl-[acp] + H2O (R07764, EC 2.3.1.-, 4.2.1.-). Catalysed by 3-hydroxyacyl-[acyl-carrier-protein] dehydratase: AP3564_03795.
- (2E)-Octadecenoyl-[acp] <=> Octadecanoyl-[acyl-carrier protein]. (2E)-Octadecenoyl-[acp] + NADH + H+ <=> Octadecanoyl-[acyl-carrier protein] + NAD+ (R07765, EC 1.3.1.9). Catalysed by enoyl-[acyl-carrier protein] reductase I: AP3564_10240.
- Retinol <=> Retinal. Retinol + NAD+ <=> Retinal + NADH + H+ (R02124, EC 1.1.1.1). Catalysed by alcohol dehydrogenase, propanol-preferring: AP3564_02700.
- CoA <=> Acyl-carrier protein. CoA + Apo-[acyl-carrier protein] <=> Adenosine 3',5'-bisphosphate + Acyl-carrier protein (R01625, EC 2.7.8.7). Catalysed by holo-[acyl-carrier protein] synthase: AP3564_06785.
- Acetoacetyl-CoA <=> Acetoacetate. Succinyl-CoA + Acetoacetate <=> Succinate + Acetoacetyl-CoA (R00410, EC 2.8.3.5). Catalysed by 3-oxoacid CoA-transferase subunit A: AP3564_08135; 3-oxoacid CoA-transferase subunit B: AP3564_08130.
- Acetoacetyl-CoA <=> (S)-3-Hydroxybutanoyl-CoA. (S)-3-Hydroxybutanoyl-CoA + NADP+ <=> Acetoacetyl-CoA + NADPH + H+ (R01976, EC 1.1.1.157). Catalysed by 3-hydroxybutyryl-CoA dehydrogenase: AP3564_08270, AP3564_11210, AP3564_11215.
- 3-Oxopropanoate <=> beta-Alanine. beta-Alanine + 2-Oxoglutarate <=> 3-Oxopropanoate + L-Glutamate (R00908, EC 2.6.1.120, 2.6.1.19). Catalysed by 4-aminobutyrate aminotransferase / (S)-3-amino-2-methylpropionate transaminase / 5-aminovalerate transaminase: AP3564_00345; beta-alanine---2-oxoglutarate transaminase: AP3564_07960.
- Propanoyl-CoA <=> Propanoyl phosphate. Propanoyl-CoA + Orthophosphate <=> Propanoyl phosphate + CoA (R00921, EC 2.3.1.8). Catalysed by phosphate acetyltransferase: AP3564_04140.
- Propanoyl-CoA <=> 2-Methylacetoacetyl-CoA. Propanoyl-CoA + Acetyl-CoA <=> CoA + 2-Methylacetoacetyl-CoA (R00927, EC 2.3.1.16). Catalysed by acetyl-CoA acyltransferase: AP3564_08900.
- Propanoyl-CoA <=> Enzyme N6-(S-propyldihydrolipoyl)lysine. Propanoyl-CoA + Enzyme N6-(dihydrolipoyl)lysine <=> CoA + Enzyme N6-(S-propyldihydrolipoyl)lysine (R10998, EC 2.3.1.168). Catalysed by 2-oxoisovalerate dehydrogenase E2 component (dihydrolipoyl transacylase): AP3564_17775.
- L-Glutamate <=> L-Glutamine. L-Glutamine + H2O <=> L-Glutamate + Ammonia (R00256, EC 3.5.1.2, 6.3.5.5). Catalysed by glutaminase: AP3564_02255; carbamoyl-phosphate synthase large subunit: AP3564_10055, AP3564_16540; carbamoyl-phosphate synthase small subunit: AP3564_10050, AP3564_16545; phosphoribosylformylglycinamidine synthase subunit PurQ / glutaminase: AP3564_00750.
- 2-Oxoglutaramate <=> 2-Oxoglutarate. 2-Oxoglutaramate + H2O <=> 2-Oxoglutarate + Ammonia (R00269, EC 3.5.1.3). Catalysed by omega-amidase: AP3564_01650.
- L-Glutamate <=> D-Glutamate (R00260, EC 5.1.1.3). Catalysed by glutamate racemase: AP3564_19115.
- 2-Oxoglutarate <=> L-Glutamate. 2 L-Glutamate + NADP+ <=> L-Glutamine + 2-Oxoglutarate + NADPH + H+ (R00114, EC 1.4.1.13). Catalysed by glutamate synthase (NADPH) large chain: AP3564_17750; glutamate synthase (NADPH) small chain: AP3564_17745.
- 2-Oxoglutarate <=> L-Glutamate. L-Glutamate + NAD+ + H2O <=> 2-Oxoglutarate + Ammonia + NADH + H+ (R00243, EC 1.4.1.2). Catalysed by glutamate dehydrogenase: AP3564_17320.
- Glyoxylate <=> Glycolate. Glycolate + NADP+ <=> Glyoxylate + NADPH + H+ (R00465, EC 1.1.1.79). Catalysed by glyoxylate/hydroxypyruvate/2-ketogluconate reductase: AP3564_00555.
- (4R)-4-Hydroxy-2-oxoglutarate <=> L-erythro-4-Hydroxyglutamate. L-erythro-4-Hydroxyglutamate + 2-Oxoglutarate <=> (4R)-4-Hydroxy-2-oxoglutarate + L-Glutamate (R05052, EC 2.6.1.1). Catalysed by aspartate aminotransferase: AP3564_16985.
- (4R)-4-Hydroxy-2-oxoglutarate <=> L-erythro-4-Hydroxyglutamate. D-Aspartate + (4R)-4-Hydroxy-2-oxoglutarate <=> Oxaloacetate + L-erythro-4-Hydroxyglutamate (R05053, EC 2.6.1.21). Catalysed by D-alanine transaminase: AP3564_11335.
- Glyoxylate <=> Glycolate. Glycolate + Acceptor <=> Glyoxylate + Reduced acceptor (R00476, EC 1.1.99.14). Catalysed by glycolate dehydrogenase FAD-linked subunit: AP3564_06275, AP3564_07180, AP3564_10800, AP3564_10930; glycolate dehydrogenase FAD-binding subunit: AP3564_06265; glycolate dehydrogenase iron-sulfur subunit: AP3564_06270, AP3564_07175, AP3564_10805, AP3564_10935.
- Pyridoxine <=> Pyridoxine phosphate. ATP + Pyridoxine <=> ADP + Pyridoxine phosphate (R01909, EC 2.7.1.35). Catalysed by pyridoxine kinase: AP3564_04220.
- alpha-Aminopropiononitrile <=> Alanine. alpha-Aminopropiononitrile + 2 H2O <=> Alanine + Ammonia (R03542, EC 3.5.5.1). Catalysed by nitrilase: AP3564_00495, AP3564_01485.
- gamma-Amino-gamma-cyanobutanoate <=> Glutamate. gamma-Amino-gamma-cyanobutanoate + 2 H2O <=> Glutamate + Ammonia (R01887, EC 3.5.5.1). Catalysed by nitrilase: AP3564_00495, AP3564_01485.
- Acetate <=> Acetyl adenylate. ATP + Acetate <=> Diphosphate + Acetyl adenylate (R00316, EC 6.2.1.1). Catalysed by acetyl-CoA synthetase: AP3564_03285.
- Acetyl adenylate <=> Acetyl-CoA. Acetyl adenylate + CoA <=> AMP + Acetyl-CoA (R00236, EC 6.2.1.1). Catalysed by acetyl-CoA synthetase: AP3564_03285.
- Acetaldehyde <=> Acetate. Acetaldehyde + NAD+ + H2O <=> Acetate + NADH + H+ (R00710, EC 1.2.1.3). Catalysed by aldehyde dehydrogenase (NAD+): AP3564_02695, AP3564_13090, AP3564_13315, AP3564_14975.
- Acetyl phosphate <=> Acetate. Acetyl phosphate + H2O <=> Acetate + Orthophosphate (R00317, EC 3.6.1.7). Catalysed by acylphosphatase: AP3564_17680.
- Pyruvate <=> (S)-Lactate. (S)-Lactate + NAD+ <=> Pyruvate + NADH + H+ (R00703, EC 1.1.1.27). Catalysed by L-lactate dehydrogenase: AP3564_04575.
- Pyruvate <=> L-Cysteine. L-Cysteine + H2O <=> Hydrogen sulfide + Pyruvate + Ammonia (R00782, EC 4.4.1.13). Catalysed by cysteine-S-conjugate beta-lyase: AP3564_10345; cysteine-S-conjugate beta-lyase: AP3564_09275.
- L-Cystine <=> Thiocysteine. L-Cystine + H2O <=> Pyruvate + Ammonia + Thiocysteine (R02408, EC 4.4.1.13). Catalysed by cysteine-S-conjugate beta-lyase: AP3564_10345; cysteine-S-conjugate beta-lyase: AP3564_09275.
- L-Cysteate <=> 3-Sulfopyruvate. L-Cysteate + 2-Oxoglutarate <=> 3-Sulfopyruvate + L-Glutamate (R02433, EC 2.6.1.1). Catalysed by aspartate aminotransferase: AP3564_16985.
- Pyruvate <=> D-Alanine. D-Alanine + 2-Oxoglutarate <=> Pyruvate + D-Glutamate (R01148, EC 2.6.1.21). Catalysed by D-alanine transaminase: AP3564_11335.
- D-Alanine <=> D-Alanyl-D-alanine. ATP + 2 D-Alanine <=> ADP + Orthophosphate + D-Alanyl-D-alanine (R01150, EC 6.3.2.4). Catalysed by D-alanine-D-alanine ligase: AP3564_06755.
- Pyruvate <=> D-Alanine. D-Amino acid + Pyruvate <=> 2-Oxo acid + D-Alanine (R01344, EC 2.6.1.21). Catalysed by D-alanine transaminase: AP3564_11335.
- 3-Sulfinylpyruvate <=> 3-Sulfino-L-alanine. 3-Sulfino-L-alanine + 2-Oxoglutarate <=> 3-Sulfinylpyruvate + L-Glutamate (R02619, EC 2.6.1.1). Catalysed by aspartate aminotransferase: AP3564_16985.
- L-Cysteine + [Enzyme]-cysteine <=> [Enzyme]-S-sulfanylcysteine. [Enzyme]-cysteine + L-Cysteine <=> [Enzyme]-S-sulfanylcysteine + L-Alanine (R07460, EC 2.8.1.7). Catalysed by cysteine desulfurase: AP3564_18680, AP3564_18840, AP3564_19520.
- Mercaptopyruvate <=> L-Cysteine. L-Cysteine + 2-Oxoglutarate <=> Mercaptopyruvate + Glutamate (R00896, EC 2.6.1.1). Catalysed by aspartate aminotransferase: AP3564_16985.
- Phosphoenolpyruvate <=> Pyruvate. Nucleoside triphosphate + Pyruvate <=> NDP + Phosphoenolpyruvate (R02320, EC 2.7.1.40). Catalysed by pyruvate kinase: AP3564_19380.
- Oxaloacetate <=> L-Aspartate. L-Aspartate + H2O + Oxygen <=> Oxaloacetate + Ammonia + Hydrogen peroxide (R00357, EC 1.4.3.16). Catalysed by L-aspartate oxidase: AP3564_18835.
- Oxaloacetate <=> Pyruvate. Oxaloacetate + 2 Sodium cation <=> Pyruvate + CO2 + 2 Sodium cation (R12212, EC 7.2.4.2). Catalysed by oxaloacetate decarboxylase (Na+ extruding) subunit alpha: AP3564_15640.
- L-Threonine O-3-phosphate <=> D-1-Aminopropan-2-ol O-phosphate. L-Threonine O-3-phosphate <=> D-1-Aminopropan-2-ol O-phosphate + CO2 (R06530, EC 4.1.1.81). Catalysed by threonine-phosphate decarboxylase: AP3564_11455.
- Glyoxylate <=> Glycolate. Glycolate + NAD+ <=> Glyoxylate + NADH + H+ (R00717, EC 1.1.1.26). Catalysed by glyoxylate reductase: AP3564_03560, AP3564_03640, AP3564_09055.
- 2-Oxoglutarate <=> Succinyl-CoA. 2-Oxoglutarate + CoA + NAD+ <=> Succinyl-CoA + CO2 + NADH + H+ (R08549, EC 1.2.1.105). Catalysed by 2-oxoglutarate dehydrogenase E1 component: AP3564_13060; dihydrolipoyl dehydrogenase: AP3564_07500, AP3564_12595, AP3564_17790; 2-oxoglutarate dehydrogenase E2 component (dihydrolipoamide succinyltransferase): AP3564_13065.
- D-Glutamate <=> D-Glutamine. D-Glutamine + H2O <=> D-Glutamate + Ammonia (R01579, EC 3.5.1.2). Catalysed by glutaminase: AP3564_02255; phosphoribosylformylglycinamidine synthase subunit PurQ / glutaminase: AP3564_00750.
- 5'-Methylthioadenosine <=> 5'-S-Methyl-5'-thioinosine. 5'-Methylthioadenosine + H2O <=> 5'-S-Methyl-5'-thioinosine + Ammonia (R09660, EC 3.5.4.31). Catalysed by 5-methylthioadenosine/S-adenosylhomocysteine deaminase: AP3564_12130.
- 2-Hydroxy-6-oxoocta-2,4,7-trienoate <=> 3-Vinylcatechol. 3-Vinylcatechol + Oxygen <=> 2-Hydroxy-6-oxoocta-2,4,7-trienoate (R05404, EC 1.13.11.2). Catalysed by catechol 2,3-dioxygenase: AP3564_02100; catechol 2,3-dioxygenase: AP3564_06715.
- (S)-3-Hydroxyisobutyrate <=> (S)-Methylmalonate semialdehyde. (S)-3-Hydroxyisobutyrate + NAD+ <=> (S)-Methylmalonate semialdehyde + NADH + H+ (R05066, EC 1.1.1.31). Catalysed by 3-hydroxyisobutyrate dehydrogenase: AP3564_11855.
- (S)-Methylmalonate semialdehyde <=> Propanoyl-CoA. (S)-Methylmalonate semialdehyde + CoA + NAD+ <=> Propanoyl-CoA + CO2 + NADH + H+ (R00935, EC 1.2.1.27). Catalysed by malonate-semialdehyde dehydrogenase (acetylating) / methylmalonate-semialdehyde dehydrogenase: AP3564_07110, AP3564_09165.
- (S)-Methylmalonate semialdehyde <=> Methylmalonate. (S)-Methylmalonate semialdehyde + NAD+ + H2O <=> Methylmalonate + NADH + H+ (R03869, EC 1.2.1.3). Catalysed by aldehyde dehydrogenase (NAD+): AP3564_02695, AP3564_13090, AP3564_13315, AP3564_14975.
- (S)-Methylmalonate semialdehyde <=> L-3-Aminoisobutanoate. L-3-Aminoisobutanoate + 2-Oxoglutarate <=> (S)-Methylmalonate semialdehyde + L-Glutamate (R04188, EC 2.6.1.22). Catalysed by 4-aminobutyrate aminotransferase / (S)-3-amino-2-methylpropionate transaminase / 5-aminovalerate transaminase: AP3564_00345.
- 2-Methylpropanoyl-CoA <=> [Dihydrolipoyllysine-residue (2-methylpropanoyl)transferase] S-(2-methylpropanoyl)dihydrolipoyllysine. 2-Methylpropanoyl-CoA + Enzyme N6-(dihydrolipoyl)lysine <=> CoA + [Dihydrolipoyllysine-residue (2-methylpropanoyl)transferase] S-(2-methylpropanoyl)dihydrolipoyllysine (R02662, EC 2.3.1.168). Catalysed by 2-oxoisovalerate dehydrogenase E2 component (dihydrolipoyl transacylase): AP3564_17775.
- D-Phenylalanine <=> Phenylpyruvate. D-Phenylalanine + 2-Oxoglutarate <=> Phenylpyruvate + D-Glutamate (R01582, EC 2.6.1.21). Catalysed by D-alanine transaminase: AP3564_11335.
- 2,5-Dihydroxybenzoate <=> Maleylpyruvate. 2,5-Dihydroxybenzoate + Oxygen <=> Maleylpyruvate (R02656, EC 1.13.11.4). Catalysed by gentisate 1,2-dioxygenase: AP3564_08335, AP3564_11080.
- 3-Fumarylpyruvate <=> Fumarate + Pyruvate. 3-Fumarylpyruvate + H2O <=> Fumarate + Pyruvate (R01085, EC 3.7.1.5). Catalysed by acylpyruvate hydrolase: AP3564_08325.
- 4-Hydroxyphenylacetate <=> 3,4-Dihydroxyphenylacetate. 4-Hydroxyphenylacetate + Oxygen + NADH + H+ <=> 3,4-Dihydroxyphenylacetate + NAD+ + H2O (R02698, EC 1.14.14.9). Catalysed by 4-hydroxyphenylacetate 3-monooxygenase: AP3564_00570; FAD reductase [NAD(P)H]: AP3564_00250.
- Itaconate <=> Itaconyl-CoA. ATP + Itaconate + CoA <=> ADP + Orthophosphate + Itaconyl-CoA (R02404, EC 6.2.1.5). Catalysed by succinyl-CoA synthetase alpha subunit: AP3564_16265; succinyl-CoA synthetase beta subunit: AP3564_16270.
- Glycerone phosphate <=> Methylglyoxal. Glycerone phosphate <=> Methylglyoxal + Orthophosphate (R01016, EC 4.2.3.3). Catalysed by methylglyoxal synthase: AP3564_17035.
- 2-Deoxy-5-keto-D-gluconic acid 6-phosphate <=> 2-Deoxy-5-keto-D-gluconic acid. 2-Deoxy-5-keto-D-gluconic acid + ATP <=> 2-Deoxy-5-keto-D-gluconic acid 6-phosphate + ADP (R05661, EC 2.7.1.92). Catalysed by 5-dehydro-2-deoxygluconokinase: AP3564_07120.
- D-Ribulose 5-phosphate <=> D-Ribitol 5-phosphate. D-Ribitol 5-phosphate + NADP+ <=> D-Ribulose 5-phosphate + NADPH + H+ (R01525, EC 1.1.1.405). Catalysed by ribitol-5-phosphate 2-dehydrogenase (NADP+): AP3564_02710.
- D-Ribulose 5-phosphate <=> D-Ribulose. ATP + D-Ribulose <=> ADP + D-Ribulose 5-phosphate (R01526, EC 2.7.1.16, 2.7.1.47). Catalysed by L-ribulokinase: AP3564_02705, AP3564_08120; D-ribulokinase: AP3564_06360.
- GTP <=> Guanosine 3'-diphosphate 5'-triphosphate. ATP + GTP <=> AMP + Guanosine 3'-diphosphate 5'-triphosphate (R00429, EC 2.7.6.5). Catalysed by GTP diphosphokinase / guanosine-3',5'-bis(diphosphate) 3'-diphosphatase: AP3564_18725; GTP pyrophosphokinase: AP3564_10185.
- Guanosine 3'-diphosphate 5'-triphosphate <=> Guanosine 3',5'-bis(diphosphate). Guanosine 3'-diphosphate 5'-triphosphate + H2O <=> Guanosine 3',5'-bis(diphosphate) + Orthophosphate (R03409, EC 3.6.1.11, 3.6.1.40). Catalysed by exopolyphosphatase / guanosine-5'-triphosphate,3'-diphosphate pyrophosphatase: AP3564_13440.
- Guanosine 3',5'-bis(diphosphate) <=> GDP. Guanosine 3',5'-bis(diphosphate) + H2O <=> GDP + Diphosphate (R00336, EC 3.1.7.2). Catalysed by GTP diphosphokinase / guanosine-3',5'-bis(diphosphate) 3'-diphosphatase: AP3564_18725.
- GDP <=> GTP. GTP + Pyruvate <=> GDP + Phosphoenolpyruvate (R00430, EC 2.7.1.40). Catalysed by pyruvate kinase: AP3564_19380.
- Guanine <=> GMP. GMP + Diphosphate <=> Guanine + 5-Phospho-alpha-D-ribose 1-diphosphate (R01229, EC 2.4.2.8). Catalysed by hypoxanthine phosphoribosyltransferase: AP3564_05275.
- Xanthine <=> Xanthosine 5'-phosphate. Xanthosine 5'-phosphate + Diphosphate <=> Xanthine + 5-Phospho-alpha-D-ribose 1-diphosphate (R02142, EC 2.4.2.8). Catalysed by hypoxanthine phosphoribosyltransferase: AP3564_05275.
- Xanthosine 5'-phosphate <=> Xanthosine. Xanthosine 5'-phosphate + H2O <=> Xanthosine + Orthophosphate (R02719, EC 3.1.3.5). Catalysed by 5'-nucleotidase: AP3564_08995.
- Xanthosine <=> Xanthine. Xanthosine + Orthophosphate <=> Xanthine + alpha-D-Ribose 1-phosphate (R02297, EC 2.4.2.1). Catalysed by purine-nucleoside phosphorylase: AP3564_17540; purine-nucleoside phosphorylase: AP3564_12965.
- dGTP <=> dGMP. dGTP + H2O <=> dGMP + Diphosphate (R01855, EC 3.6.1.-). Catalysed by XTP/dITP diphosphohydrolase: AP3564_19100.
- Deoxyguanosine <=> dGMP. dGMP + H2O <=> Deoxyguanosine + Orthophosphate (R01968, EC 3.1.3.5). Catalysed by 5'-nucleotidase: AP3564_08995.
- Deoxyguanosine <=> Guanine. Deoxyguanosine + Orthophosphate <=> Guanine + 2-Deoxy-D-ribose 1-phosphate (R01969, EC 2.4.2.1). Catalysed by purine-nucleoside phosphorylase: AP3564_17540; purine-nucleoside phosphorylase: AP3564_12965.
- Dihydrofolate <=> Folate. Dihydrofolate + NAD+ <=> Folate + NADH + H+ (R02235, EC 1.5.1.3). Catalysed by dihydrofolate reductase: AP3564_12830.
- Folate <=> Tetrahydrofolate. Tetrahydrofolate + 2 NAD+ <=> Folate + 2 NADH + 2 H+ (R00937, EC 1.5.1.3). Catalysed by dihydrofolate reductase: AP3564_12830.
- Tetrahydrofolate <=> 10-Formyltetrahydrofolate. 10-Formyltetrahydrofolate + H2O <=> Formate + Tetrahydrofolate (R00944, EC 3.5.1.10). Catalysed by formyltetrahydrofolate deformylase: AP3564_08830.
- Folinic acid <=> 5,10-Methenyltetrahydrofolate. ATP + Folinic acid + H+ <=> ADP + Orthophosphate + 5,10-Methenyltetrahydrofolate (R02301, EC 6.3.3.2). Catalysed by 5-formyltetrahydrofolate cyclo-ligase: AP3564_00695, AP3564_18145.
- Tetrahydrofolate <=> 10-Formyltetrahydrofolate. L-Methionyl-tRNA + 10-Formyltetrahydrofolate <=> Tetrahydrofolate + N-Formylmethionyl-tRNA (R03940, EC 2.1.2.9). Catalysed by methionyl-tRNA formyltransferase: AP3564_16440.
- Tetrahydrofolate <=> 5,10-Methenyltetrahydrofolate. 5'-Phosphoribosylglycinamide + 5,10-Methenyltetrahydrofolate + H2O <=> 5'-Phosphoribosyl-N-formylglycinamide + Tetrahydrofolate (R04326, EC 2.1.2.2). Catalysed by phosphoribosylglycinamide formyltransferase 1: AP3564_00770.
- Folate <=> Tetrahydrofolate. Tetrahydrofolate + 2 NADP+ <=> Folate + 2 NADPH + 2 H+ (R00940, EC 1.5.1.3). Catalysed by dihydrofolate reductase: AP3564_12830.
- Dihydrofolate <=> Folate. Dihydrofolate + NADP+ <=> Folate + NADPH + H+ (R02236, EC 1.5.1.3). Catalysed by dihydrofolate reductase: AP3564_12830.
- L-Methionine <=> Methanethiol. O-Acetyl-L-homoserine + Methanethiol <=> L-Methionine + Acetate (R00651, EC 2.5.1.49). Catalysed by O-acetylhomoserine (thiol)-lyase: AP3564_11200.
- Adenosine <=> Adenine. Adenosine + Orthophosphate <=> Adenine + alpha-D-Ribose 1-phosphate (R01561, EC 2.4.2.1). Catalysed by purine-nucleoside phosphorylase: AP3564_17540; purine-nucleoside phosphorylase: AP3564_12965; purine-nucleoside/S-methyl-5'-thioadenosine phosphorylase / adenosine deaminase: AP3564_16615.
- AMP <=> Adenine. AMP + Diphosphate <=> Adenine + 5-Phospho-alpha-D-ribose 1-diphosphate (R00190, EC 2.4.2.7). Catalysed by adenine phosphoribosyltransferase: AP3564_18730.
- dATP <=> dADP. dATP + Pyruvate <=> dADP + Phosphoenolpyruvate (R01138, EC 2.7.1.40). Catalysed by pyruvate kinase: AP3564_19380.
- dADP <=> dAMP. ATP + dAMP <=> ADP + dADP (R01547, EC 2.7.4.3). Catalysed by adenylate kinase: AP3564_05830.
- dAMP <=> Deoxyadenosine. dAMP + H2O <=> Deoxyadenosine + Orthophosphate (R02088, EC 3.1.3.5). Catalysed by 5'-nucleotidase: AP3564_08995.

The pathway described above: Metabolic pathways - Aeribacillus pallidus
KEGG pathway apak01100
